One subsystem of Path2Models BMID000000141909, a genome-scale metabolic model of Psychromonas ingrahamii (strain 37): 1 reaction and 1 gene.
The model assigns no subsystems; reactions are grouped by the KEGG pathway of their KEGG reaction, so a group may be only a fragment of its pathway. Arrows are two-way because the pipeline did not curate directions.

1. Penicillin hydrolase, EC 3.5.2.6
   H2O + penicillin ⇌ penicilloic acid  (intracellular)
   Genes: Ping_1621

Subsystem: Penicillin and cephalosporin biosynthesis